AGORA2 Bacillus mycoides CER074: Exchange/demand reaction
Organism: Bacillus mycoides CER074
199 reactions and 131 genes.

1. Demand for ATP, Cytosolic
   ATP + H2O -> ADP + H+ + phosphate  (cytosol)

2. DNA replication
   -> DNA replication  (cytosol)
   Genes: IEY_RS25470 and IEY_RS10115 and IEY_RS08485 and IEY_RS06090 and (WP_002016488.1 or IEY_RS00375) and IEY_RS04935 and IEY_RS25475 and IEY_RS07420 and IEY_RS00255 and (WP_002088184.1 or IEY_RS08565) and IEY_RS04810 and (WP_002128944.1 or IEY_RS07425) and (IEY_RS16725 or IEY_RS00480 or WP_000981963.1 or WP_002127164.1) and IEY_RS08380 and IEY_RS00295 and unknown gene and (IEY_RS00400 or WP_002016481.1) and (WP_002129132.1 or IEY_RS06230 or WP_002126057.1) and (WP_002034986.1 or IEY_RS00380) and unknown gene and (IEY_RS19730 or IEY_RS16005 or IEY_RS09360) and IEY_RS10120 and (IEY_RS00395 or IEY_RS14520)

3. Protein biosynthesis
   -> Protein biosynthesis  (cytosol)
   Genes: IEY_RS26400 and IEY_RS26450 and IEY_RS08595 and IEY_RS05030 and IEY_RS05515 and IEY_RS04555 and IEY_RS26420 and IEY_RS08690 and IEY_RS26380 and IEY_RS04960 and IEY_RS08505 and IEY_RS26440 and IEY_RS05440 and IEY_RS26425 and IEY_RS25405 and IEY_RS26465 and IEY_RS26430 and IEY_RS26555 and IEY_RS00485 and IEY_RS26350 and (IEY_RS21460 or IEY_RS11145) and IEY_RS26305 and IEY_RS06095 and IEY_RS26385 and IEY_RS08525 and IEY_RS26275 and IEY_RS26470 and (IEY_RS02385 or IEY_RS04540) and IEY_RS00500 and (IEY_RS11955 or WP_002014498.1 or IEY_RS08390) and IEY_RS26495 and IEY_RS05715 and IEY_RS05505 and (IEY_RS16680 or IEY_RS08240) and IEY_RS26365 and IEY_RS00220 and IEY_RS04115 and IEY_RS05040 and IEY_RS05790 and IEY_RS00330 and IEY_RS26445 and IEY_RS26280 and IEY_RS00015 and (IEY_RS01065 or IEY_RS16700) and IEY_RS25400 and IEY_RS04955 and IEY_RS26355 and IEY_RS00475 and IEY_RS26505 and IEY_RS26375 and IEY_RS06370 and IEY_RS26390 and IEY_RS26500 and IEY_RS26320 and IEY_RS08100 and IEY_RS08435 and IEY_RS26410 and IEY_RS26395 and IEY_RS26405 and IEY_RS26325 and (IEY_RS15955 or IEY_RS04945) and (IEY_RS00085 or WP_002130220.1) and IEY_RS06160 and unknown gene and IEY_RS26360 and IEY_RS01210 and IEY_RS26370 and IEY_RS05035 and IEY_RS26435 and unknown gene and IEY_RS26315 and IEY_RS25410 and IEY_RS26415 and IEY_RS00405 and IEY_RS26545 and unknown gene and (IEY_RS16655 or IEY_RS05720)

4. RNA transcription
   -> RNA transcription  (cytosol)
   Genes: IEY_RS08650 and IEY_RS00540 and unknown gene and IEY_RS00535 and (IEY_RS08480 or WP_002009804.1) and (IEY_RS00410 or WP_002089963.1) and IEY_RS19590 and IEY_RS26485 and unknown gene and (IEY_RS06235 or WP_000764062.1) and IEY_RS08520 and IEY_RS26480 and IEY_RS26310

Boundary reactions, cytosol, leaves the system: 2-(Hydroxymethyl)phenol; 4-Hydroxy-benzyl alcohol; 5-deoxyribose; 5-Methylthio-D-ribose; S-Adenosyl-4-methylthio-2-oxobutanoate; Hydroquinone; Sodium; Biotin; 5-Deoxyadenosine; teichuronic acid (GlcA + GalNac, 45 repeating unit); [ThiS protein].

Boundary reactions, cytosol, both ways: 4,5-dihydroxy-2,3-pentanedione; Produced biomass; Peptidoglycan polymer (n-1 subunits); Sulfur; Thiocarboxy-[ThiS protein].

Boundary reactions, extracellular space, both ways: 2-Hydroxyphenylacetate; 2-Oxobutanoate; 4-Aminobutanoate; 5-Aminosalicylic Acid (Mesalamine); 5-Fluorouracil; 7-Aminoclonazepam; chenodeoxycholate; Tyr-194 of apo-glycogenin protein (primer for glycogen synthesis); Acetate; N-Acetyl-5-Aminosalicylic Acid; Acetoacetate; Acetaldehyde; N-acetyl-D-glucosamine; N-Acetylisoniazid; (R)-Acetoin; Adenosine; Adenosylcobalamin; D-alanine; L-alanine; L-alanyl-L-aspartate; L-alanyl-L-glutamine; L-alanyl-L-glutamate; L-alanylglycine; L-alanyl-L-histidine; L-alanyl-L-leucine; L-alanyl-L-threonine; 7-Amino Nitrozepam; L-arabinose; Arbutin; L-arginine; Arsenobetaine; L-asparagine; arsenite; arsenate; L-aspartate; (R)-3-hydroxybutyrate; R R 2 3 Butanediol; Biotin; Butyrate; benzoate; Benzamide; calcium(2+); Cadmium; cellobiose; L-cysteinylglycine; Chloramphenicol; Choline; Cholate; Citrate; Chloride; Carbon dioxide; Co2+; crotonobetaine; Cu2+; L-cysteine; Clonazepam; deoxycholic acid; Dextrin; Gemcitabine; 2,2-Difluorodeoxyuridine; glycochenodeoxycholate; 2-deoxy-D-ribose; Ethanol; 5-Fluorocytosine; Fe2+; Fe3+; Ferrichrome; Folate; Formate; D-Fructose; galactitol; D-Glucosamine; gamma-butyrobetaine; glycocholate; D-glucose; D-gluconate; L-glutamine; L-glutamate; Glycine; Glycyl-L-asparagine; Glycyl-L-aspartate; glycine betaine; Glycerol; Glycerol 3-phosphate; Gly-Cys; Glycyl-L-glutamine; Glycyl-L-glutamate; glycogen, structure 2 (glycogenin-1,6-{7[1,4-Glc], 4[1,4-Glc]}); glycogen, structure 4 (glycogenin-1,6-{2[1,4-Glc], [1,4-Glc]}); glycogen, structure 5 (glycogenin-2[1,4-Glc]); Glycylleucine; Glycyl-L-methionine; Glycylphenylalanine; Glycylproline; Glycyl-L-tyrosine; proton; Water; Hydrogen sulfide; Hg2+; L-histidine; Hypoxanthine; L-isoleucine; Isoniazid; potassium; Kestose (2 fru, 1 glc inulin-type fructo-oligosaccharide); Kestopentaose (4 fru, 1 glc inulin-type fructo-oligosaccharide); Kestotetraose (3 fru, 1 glc inulin-type fructo-oligosaccharide); D-lactate; L-lactate; L-leucine; L-lysine; Maltose; Maltohexaose; maltotriose; D-Mannose; methanol; D-Methionine; L-methionine; L-methionyl-L-alanine; L-methionine-R-sulfoxide; L-Methionine Sulfoxide; magnesium; Mn2+; D-Mannitol; Molybdate; Menaquinone 7; Menaquinone 8; Sodium; Nicotinate; Nitrosochloramphenicol; Ammonium; nickel; NMN; Nitrite; Nitrate; Nitrazepam, Benzalin, Neozepam; O2; Ornithine; Orotate; oxalate(2-); Lead; L-phenylalanine; Protoheme; hydrogenphosphate; Pimelate; (R)-Pantothenate; Diphosphate; L-proline; Putrescine; Pyruvate.

Boundary reactions, extracellular space, both ways: R406; R788 (Fostamatinib); D-ribose; Riboflavin; Salicin; D-glucitol; D-serine; L-serine; sulfate; Spermidine; starch, structure 1 (1,6-{7[1,4-Glc], 4[1,4-Glc]}); starch, structure 2 (1,6-{2[1,4-Glc], [1,4-Glc]}); Succinate; Sucrose; Taurine; taurocholate; taurochenodeoxycholate; Taurodeoxycholic acid; Thiamin; L-threonine; Trehalose; L-tryptophan; thiosulfate(2-); L-tyrosine; uracil; Urea; L-valine; Xanthine; Zinc.